Path2Models BMID000000142193: D-Alanine metabolism
Organism: Streptococcus pneumoniae SPN994039
3 reactions and 5 genes.
The model assigns no subsystems; reactions are grouped by the KEGG pathway of their KEGG reaction, so a group may be only a fragment of its pathway. Arrows are two-way because the pipeline did not curate directions.

- H(+) + D-alanyl-D-alanine + ADP + phosphate <-> 2 D-alanine zwitterion + ATP in the intracellular. D-alanine:D-alanine ligase (ADP-forming) (EC 6.3.2.4), encoded by SPN994039_09440 or SPN994039_14550.
- D-alanine zwitterion <-> L-alanine zwitterion in the intracellular. alanine racemase (EC 5.1.1.1), encoded by SPN994039_14790.
- H(+) + diphosphate(3-) + AMP + O-D-alanyl-poly(ribitol phosphate) <-> D-alanine zwitterion + poly(ribitol phosphate) + ATP in the intracellular. D-Alanine:poly(ribitol phosphate) ligase (AMP-forming) (EC 6.1.1.13), encoded by SPN994039_19120 or SPN994039_19140.

Genes: SPN994039_09440, SPN994039_14550, SPN994039_14790, SPN994039_19120, SPN994039_19140